AGORA2 Cutibacterium acnes 6609: Thiamine metabolism
Organism: Cutibacterium acnes 6609
14 reactions and 22 genes.

1. 4-amino-5-hydroxymethyl-2-methylpyrimidine synthetase
   5-amino-1-(5-phospho-D-ribosyl)imidazole + H2O → 4-Amino-5-hydroxymethyl-2-methylpyrimidine + glycolaldehyde + 0.5 O2 + phosphate  (cytosol)
   MetaNetX MNXR80464

2. hydroxymethylpyrimidine kinase (ATP), EC 2.7.1.49
   4-Amino-5-hydroxymethyl-2-methylpyrimidine + ATP → 4-Amino-2-methyl-5-phosphomethylpyrimidine + ADP + H+  (cytosol)
   Genes: TIB1ST10_RS00555
   MetaNetX MNXR2985

3. phosphomethylpyrimidine kinase, EC 2.7.4.7
   4-Amino-2-methyl-5-phosphomethylpyrimidine + ATP → 2-Methyl-4-amino-5-hydroxymethylpyrimidine diphosphate + ADP  (cytosol)
   Genes: 1031709.3.116_18.peg
   MetaNetX MNXR69768

4. thiamine-phosphate diphosphorylase, EC 2.5.1.3
   2-Methyl-4-amino-5-hydroxymethylpyrimidine diphosphate + 4-Methyl-5-(2-phosphoethyl)-thiazole + H+ → Diphosphate + Thiamin monophosphate  (cytosol)
   Genes: TIB1ST10_RS04485 or TIB1ST10_RS00560
   MetaNetX MNXR55960

5. Thiamin Phosphatase, EC 3.1.3.1, 3.1.3.100, 3.1.3.2
   H2O + Thiamin monophosphate → phosphate + Thiamin  (cytosol)
   Genes: WP_032496525.1
   KEGG R02135; MetaNetX MNXR104823

6. thiamine kinase, EC 2.7.1.89
   ATP + Thiamin → ADP + H+ + Thiamin monophosphate  (cytosol)
   Genes: WP_002524718.1

7. thiamine-phosphate kinase, EC 2.7.4.16
   ATP + Thiamin monophosphate → ADP + Thiamine diphosphate  (cytosol)
   Genes: TIB1ST10_RS06870 or WP_002515338.1

8. Thiamine-phosphate diphosphorylase
   2-Methyl-4-amino-5-hydroxymethylpyrimidine diphosphate + 4-Methyl-5-[2-(phosphonooxy)ethyl]-1,3-thiazole-2-carboxylate + 2 H+ ⇌ CO2 + Diphosphate + Thiamin monophosphate  (cytosol)
   Genes: 1031709.3.118_5.peg or 1031709.3.941_5.peg

9. thiaminase, EC 3.5.99.2
   H2O + Thiamin → 4-Amino-5-hydroxymethyl-2-methylpyrimidine + 4-Methyl-5-(2-hydroxyethyl)-thiazole + H+  (cytosol)
   Genes: TIB1ST10_RS02415 or WP_002513215.1
   MetaNetX MNXR5106

10. hydroxyethylthiazole kinase, EC 2.7.1.50
   4-Methyl-5-(2-hydroxyethyl)-thiazole + ATP → 4-Methyl-5-(2-phosphoethyl)-thiazole + ADP + H+  (cytosol)
   Genes: WP_014598829.1 or TIB1ST10_RS04480
   MetaNetX MNXR2946

11. Glycine oxidase, EC 1.4.3.19
   Glycine + O2 → Hydrogen peroxide + Iminoglycine  (cytosol)
   Genes: 1031709.3.554.peg
   MetaNetX MNXR94114

12. Thiazole synthase
   1-deoxy-D-xylulose 5-phosphate + Iminoglycine + Thiocarboxy-[ThiS protein] ⇌ 2-[(2R,5Z)-2-Carboxy-4-methylthiazol-5(2H)-ylidene]ethyl phosphate + 2 H2O + H+ + [ThiS protein]  (cytosol)
   Genes: 1031709.3.552.peg

13. Glycine oxidase, EC 1.4.3.19, 1.4.3.3
   Glycine + H2O + O2 → glyoxylate + Hydrogen peroxide + Ammonium  (cytosol)
   Genes: WP_002516648.1 or TIB1ST10_RS02655

14. thiazole phosphate synthesis
   ATP + L-cysteine + 1-deoxy-D-xylulose 5-phosphate + L-tyrosine → 4-Hydroxy-benzyl alcohol + 4-Methyl-5-(2-phosphoethyl)-thiazole + L-alanine + AMP + CO2 + H2O + H+ + Diphosphate  (cytosol)
   Genes: TIB1ST10_RS02645 and unknown gene and TIB1ST10_RS02640 and unknown genes and (WP_014598892.1 or TIB1ST10_RS05635)
   MetaNetX MNXR69971